Pathway: Degradation of aromatic compounds - Deinococcus taeanensis
KEGG pathway dtae01220
Organism: Deinococcus taeanensis (Prokaryotes > Bacteria > Deinococcota > Deinococcus)
Genes are placed on KEGG's reference pathway by orthology. The organism may not use every step.
Class: Pathway map

Microorganisms are known to be capable of degrading diverse chemical substances including man-made chemicals in the environment that are mostly aromatic compounds. This diagram illustrates combination patterns of reaction modules for biodegradation of aromatic compounds, consisting of three main types of ring dihydroxylation modules, followed by meta- or ortho-cleavage modules, together with an optional preprocessing module for converting methyl group to carboxyl group on the aromatic ring.

Homoprotocatechuate degradation, homoprotocatechuate => 2-oxohept-3-enedioate (module M00533, partly present):
(1) 3,4-Dihydroxyphenylacetate => 2-Hydroxy-5-carboxymethylmuconate semialdehyde. Reaction R03303. No gene is listed for this step.
(2) 2-Hydroxy-5-carboxymethylmuconate semialdehyde => 5-Carboxymethyl-2-hydroxymuconate. 2-Hydroxy-5-carboxymethylmuconate semialdehyde + NAD+ + H2O <=> 5-Carboxymethyl-2-hydroxymuconate + NADH + H+ (R04418, EC 1.2.1.60). Catalysed by 5-carboxymethyl-2-hydroxymuconic-semialdehyde dehydrogenase: hpaE (LAJ19_18045).
(3) 5-Carboxymethyl-2-hydroxymuconate <=> 5-Carboxy-2-oxohept-3-enedioate (R04379, EC 5.3.3.10). Catalysed by 5-carboxymethyl-2-hydroxymuconate isomerase: LAJ19_18065.
(4) 5-Carboxy-2-oxohept-3-enedioate => 2-Hydroxyhepta-2,4-dienedioate. 5-Carboxy-2-oxohept-3-enedioate <=> 2-Hydroxyhepta-2,4-dienedioate + CO2 (R04380, EC 4.1.1.68). Catalysed by 5-oxopent-3-ene-1,2,5-tricarboxylate decarboxylase / 2-hydroxyhepta-2,4-diene-1,7-dioate isomerase: LAJ19_18060.
(5) 2-Hydroxyhepta-2,4-dienedioate => 2-Oxohept-3-enedioate. 2-Oxohept-3-enedioate <=> 2-Hydroxyhepta-2,4-dienedioate (R04134, EC 5.3.3.-). Catalysed by 5-oxopent-3-ene-1,2,5-tricarboxylate decarboxylase / 2-hydroxyhepta-2,4-diene-1,7-dioate isomerase: LAJ19_18060.

Further reactions:
  Catechol => 2-Hydroxymuconate semialdehyde. Catechol + Oxygen <=> 2-Hydroxymuconate semialdehyde (R00816, EC 1.13.11.2). Catalysed by catechol 2,3-dioxygenase: LAJ19_16535, LAJ19_16545, LAJ19_19610.
  2-Hydroxymuconate <=> gamma-Oxalocrotonate (R03966, EC 5.3.2.6). Catalysed by 4-oxalocrotonate tautomerase: pptA (LAJ19_19625).
  4-Methylcatechol => 2-Hydroxy-5-methyl-cis,cis-muconic semialdehyde. 4-Methylcatechol + Oxygen <=> 2-Hydroxy-5-methyl-cis,cis-muconic semialdehyde (R05295, EC 1.13.11.2). Catalysed by catechol 2,3-dioxygenase: LAJ19_16535, LAJ19_16545, LAJ19_19610.
  2-Hydroxy-5-methyl-cis,cis-muconate <=> 2-Oxo-5-methyl-cis-muconate (R05389, EC 5.3.2.6). Catalysed by 4-oxalocrotonate tautomerase: pptA.
  trans-Cinnamate => cis-3-(3-Carboxyethenyl)-3,5-cyclohexadiene-1,2-diol. trans-Cinnamate + Oxygen + NADH + H+ <=> cis-3-(3-Carboxyethenyl)-3,5-cyclohexadiene-1,2-diol + NAD+ (R06783, EC 1.14.12.19). Catalysed by 3-phenylpropionate/trans-cinnamate dioxygenase ferredoxin component: LAJ19_09835.
  2-Oxo-2,3-dihydrofuran-5-acetate => 3-Oxoadipate. 2-Oxo-2,3-dihydrofuran-5-acetate + H2O <=> 3-Oxoadipate (R02991, EC 3.1.1.24). Catalysed by 3-oxoadipate enol-lactonase: LAJ19_08035.
  2-Carboxy-2,5-dihydro-5-oxofuran-2-acetate => 2-Oxo-2,3-dihydrofuran-5-acetate. 2-Carboxy-2,5-dihydro-5-oxofuran-2-acetate <=> 2-Oxo-2,3-dihydrofuran-5-acetate + CO2 (R03470, EC 4.1.1.44). Catalysed by 4-carboxymuconolactone decarboxylase: LAJ19_08665.
  2,3-Dihydroxytoluene => 2-Hydroxy-6-keto-2,4-heptadienoate. 2,3-Dihydroxytoluene + Oxygen <=> 2-Hydroxy-6-keto-2,4-heptadienoate (R04089, EC 1.13.11.2). Catalysed by catechol 2,3-dioxygenase: LAJ19_16535, LAJ19_16545, LAJ19_19610.
  Phenol => 4-Hydroxybenzoate. 4-Hydroxybenzoate <=> Phenol + CO2 (R01238, EC 4.1.1.61). Catalysed by flavin prenyltransferase: LAJ19_12685.
  epsilon-Caprolactone => 6-Hydroxyhexanoic acid. epsilon-Caprolactone + H2O <=> 6-Hydroxyhexanoic acid (R03751, EC 3.1.1.17). Catalysed by gluconolactonase: LAJ19_11410.
  4-Hydroxyphenylacetate => 3,4-Dihydroxyphenylacetate. 4-Hydroxyphenylacetate + Oxygen + NADH + H+ <=> 3,4-Dihydroxyphenylacetate + NAD+ + H2O (R02698, EC 1.14.14.9). Catalysed by 4-hydroxyphenylacetate 3-monooxygenase: hpaB (LAJ19_18050).
  3-Vinylcatechol => 2-Hydroxy-6-oxoocta-2,4,7-trienoate. 3-Vinylcatechol + Oxygen <=> 2-Hydroxy-6-oxoocta-2,4,7-trienoate (R05404, EC 1.13.11.2). Catalysed by catechol 2,3-dioxygenase: LAJ19_16535, LAJ19_16545, LAJ19_19610.
  Phenylpropanoate => cis-3-(Carboxy-ethyl)-3,5-cyclo-hexadiene-1,2-diol. Phenylpropanoate + Oxygen + NADH + H+ <=> cis-3-(Carboxy-ethyl)-3,5-cyclo-hexadiene-1,2-diol + NAD+ (R06782, EC 1.14.12.19). Catalysed by 3-phenylpropionate/trans-cinnamate dioxygenase ferredoxin component: LAJ19_09835.
